Phenylpropanoid biosynthesis in an organism or community that the file does not name
Subsystem of Pseudomonas_SEED_model (gregmedlock/psy_recon), a genome-scale metabolic model of an organism or community that the file does not name. It holds 6 reactions.
The model file names no subsystems; reactions are grouped by the subsystem or pathway that their identifiers have in BiGG, VMH, KEGG or MetaCyc, so a group may be only a fragment of its pathway.

1. sinapoyl aldehyde:NAD oxidoreductase (rxn05142_c0), EC 1.2.1.68
   H2O + NAD + Sinapaldehyde ⇌ NADH + 2 H+ + Sinapate  (cytosol_0)

2. sinapoyl aldehyde:NADP oxidoreductase (rxn05143_c0), EC 1.2.1.68
   H2O + NADP + Sinapaldehyde ⇌ NADPH + 2 H+ + Sinapate  (cytosol_0)

3. Caffeoyl CoA quinate O 3 4 dihydroxycinnamoyltransferase (rxn01429_c0), EC 2.3.1.133, 2.3.1.99, 3.1.2.-
   Quinate + Caffeoyl-CoA ⇌ CoA + Chlorogenate  (cytosol_0)

4. coniferyl alcohol:NADP+ oxidoreductase (rxn01887_c0), EC 1.1.1.194, 1.1.1.195
   NADP + Coniferol ⇌ NADPH + H+ + Ferulaldehyde  (cytosol_0)

5. Coniferyl aldehyde:NAD oxidoreductase (rxn03970_c0), EC 1.2.1.68
   H2O + NAD + Ferulaldehyde ⇌ NADH + 2 H+ + Ferulate  (cytosol_0)

6. Coniferyl aldehyde:NADP oxidoreductase (rxn03971_c0), EC 1.2.1.68
   H2O + NADP + Ferulaldehyde ⇌ NADPH + 2 H+ + Ferulate  (cytosol_0)